SRR9220717.asm1 (Gibbons-Lab/2021_microbiome_course_data): Alternate Carbon Metabolism
Organism: an organism or community that the file does not name
207 reactions and 243 genes.
The model file names no subsystems; reactions are grouped by the subsystem or pathway that their identifiers have in BiGG, VMH, KEGG or MetaCyc, so a group may be only a fragment of its pathway.

1. S-Propane-1,2-diol facilitated transport (12PPDt)
   (S)-Propane-1,2-diol [extracellular space] ⇌ (S)-Propane-1,2-diol [cytosol]
   Genes: k141_172_94

2. Lacaldehyde reductase (S-propane-1,2-diol forming) (LCARS), EC 1.1.1.77
   H+ + L-Lactaldehyde + NADH ⇌ (S)-Propane-1,2-diol + NAD+  (cytosol)
   Genes: k141_141_199 or k141_190_131

3. 1,3-propanediol dehydrogenase (13PPDH2)
   3-Hydroxypropanal + H+ + NADPH ⇌ 1,3-Propanediol + NADP+  (cytosol)
   Genes: k141_195_6

4. 2-dehydro-D-gluconate reductase (NADH) (2DGLCNRx)
   2-Dehydro-D-gluconate + H+ + NADH → D-Gluconate + NAD+  (cytosol)
   Genes: k141_41_8

5. 5-keto-D-gluconate 5-reductase (5DKGR)
   D-Gluconate + NAD+ ⇌ 5-Dehydro-D-gluconate + H+ + NADH  (cytosol)
   Genes: k141_141_158 or k141_36_8

6. 5-dehydro-D-gluconate reductase (5DGLCNR), EC 1.1.1.69
   5-Dehydro-D-gluconate + H+ + NADPH → D-Gluconate + NADP+  (cytosol)
   Genes: k141_36_8

7. Gluconokinase (GNK), EC 2.7.1.12
   ATP + D-Gluconate → 6-Phospho-D-gluconate + ADP + H+  (cytosol)
   Genes: k141_141_223 or k141_36_6 or k141_48_115

8. Phosphogluconate phosphatase (GNP)
   6-Phospho-D-gluconate + H2O → D-Gluconate + Phosphate  (cytosol)
   Genes: k141_112_50 or k141_141_306

9. L-idonate 5-dehydrogenase (IDOND), EC 1.1.1.264, 1.1.1.366
   5-Dehydro-D-gluconate + H+ + NADH ⇌ L-Idonate + NAD+  (cytosol)
   Genes: k141_36_7

10. L-indonate 5-dehydrogenase (NADP) (IDOND2), EC 1.1.1.264
   5-Dehydro-D-gluconate + H+ + NADPH → L-Idonate + NADP+  (cytosol)
   Genes: k141_36_7

11. 2-dehydro-D-gluconate reductase (NADPH) (2DGLCNRy), EC 1.1.1.215
   2-Dehydro-D-gluconate + H+ + NADPH → D-Gluconate + NADP+  (cytosol)
   Genes: k141_41_8

12. 2hh24dd hydratase (2HH24DDH1)
   2-Hydroxyhepta-2-4-dienedioate + H2O → 2,4-Dihydroxyhept-2-enedioate  (cytosol)
   Genes: k141_64_30

13. 2,4-dihydroxyhept-2-ene-1,7-dioic acid aldolase (DHEDAA), EC 4.1.2.52
   2,4-Dihydroxyhept-2-enedioate → Pyruvate + Succinic semialdehyde  (cytosol)
   Genes: k141_64_31 or (k141_138_181 and k141_64_31)

14. 2-dehydro-3-deoxy-D-arabinonate Aldolase (2DDARAA)
   2-dehydro-3-deoxy-D-arabinonate ⇌ Glycolaldehyde + Pyruvate  (cytosol)
   Genes: k141_97_12

15. 2-dehydro-3-deoxy-6-phosphogalactonate aldolase (DDPGALA), EC 4.1.2.21, 4.1.2.55
   2-Dehydro-3-deoxy-D-galactonate 6-phosphate ⇌ Glyceraldehyde 3-phosphate + Pyruvate  (cytosol)
   Genes: k141_112_29

16. Glyceraldehyde-3-phosphate phosphatase (GAPP)
   Glyceraldehyde 3-phosphate + H2O → D-Glyceraldehyde + Phosphate  (cytosol)
   Genes: k141_215_116

17. Alcohol dehydrogenase (glycerol) (ALCD19), EC 1.1.1.21, 1.1.1.72
   D-Glyceraldehyde + H+ + NADH ⇌ Glycerol + NAD+  (cytosol)
   Genes: k141_0_97 or k141_190_131 or k141_195_229 or k141_195_6 or k141_25_16 or k141_41_44 or k141_41_45 or k141_78_20

18. Glycerol dehydrogenase (GLYCDx), EC 1.1.1.6
   Glycerol + NAD+ → Dihydroxyacetone + H+ + NADH  (cytosol)
   Genes: k141_172_116 or k141_212_133

19. Dihydroxyacetone phosphotransferase (DHAPT), EC 2.7.1.121
   Dihydroxyacetone + Phosphoenolpyruvate → Dihydroxyacetone phosphate + Pyruvate  (cytosol)
   Genes: (k141_54_36 and k141_54_37) or (k141_102_83 and k141_54_36 and k141_54_37) or (k141_102_83 and k141_102_84 and k141_54_36 and k141_54_37 and k141_54_38)

20. Alkaline phosphatase (ALKP), EC 3.1.3.1, 3.1.3.2
   Dihydroxyacetone phosphate + H2O → Dihydroxyacetone + Phosphate  (cytosol)
   Genes: k141_141_306 or k141_190_111

21. L-fuculose 1-phosphate aldolase (FCLPA), EC 4.1.2.17
   L-Fuculose 1-phosphate ⇌ Dihydroxyacetone phosphate + L-Lactaldehyde  (cytosol)
   Genes: k141_118_186 or k141_141_198

22. Glycerol-3-phosphate dehydrogenase (NADP) (G3PD2), EC 1.1.1.94
   Glycerol 3-phosphate + NADP+ ⇌ Dihydroxyacetone phosphate + H+ + NADPH  (cytosol)
   Genes: k141_121_46

23. Rhamnulose-1-phosphate aldolase (RMPA), EC 4.1.2.19
   L-Rhamnulose 1-phosphate ⇌ Dihydroxyacetone phosphate + L-Lactaldehyde  (cytosol)
   Genes: k141_172_31 or k141_172_33

24. Tagatose-bisphosphate aldolase (TGBPA), EC 4.1.2.40
   D-Tagatose 1,6-biphosphate ⇌ Dihydroxyacetone phosphate + Glyceraldehyde 3-phosphate  (cytosol)
   Genes: k141_195_124 or (k141_138_26 and k141_138_27) or (k141_195_117 and k141_195_124)

25. Lactaldehyde dehydrogenase (LCADi), EC 1.2.1.22
   H2O + L-Lactaldehyde + NAD+ → 2 H+ + L-Lactate + NADH  (cytosol)
   Genes: k141_102_54 or k141_190_177 or k141_30_107 or k141_30_50 or k141_41_44

26. Lacaldehyde reductase (S-propane-1,2-diol forming) (LCARSyi)
   H+ + L-Lactaldehyde + NADPH → (S)-Propane-1,2-diol + NADP+  (cytosol)
   Genes: k141_190_160

27. Methylisocitrate lyase (MCITL2), EC 4.1.3.30
   Methylisocitrate ⇌ Pyruvate + Succinate  (cytosol)
   Genes: k141_118_4 or k141_190_155

28. 3-oxoacid CoA-transferase (Succinyl-CoA: 3-methylbutanoate) (OCOAT2r)
   3-Methylbutanoic acid + Succinyl-CoA ⇌ Isovaleryl-CoA + Succinate  (cytosol)
   Genes: k141_141_64

29. 3-Methylbutanoyl-CoA:(acceptor) 2,3-oxidoreductase (MBCOAi), EC 1.3.8.4, 1.3.8.7, 1.3.99.10
   FAD + Isovaleryl-CoA ⇌ 3-Methylbut-2-enoyl-CoA + FADH2  (cytosol)
   Genes: k141_193_67

30. Propanoyl-CoA: succinate CoA-transferase (PPCSCT), EC 2.8.3.1
   Propanoyl-CoA + Succinate → Propionate (n-C3:0) + Succinyl-CoA  (cytosol)
   Genes: k141_141_64

31. Acetate-CoA ligase (ADP-forming) (ACCOAL), EC 6.2.1.13
   ATP + CoA + Propionate (n-C3:0) → ADP + Phosphate + Propanoyl-CoA  (cytosol)
   Genes: k141_118_64 or k141_190_152

32. 2-methylcitrate synthase (MCITS), EC 2.3.3.5
   H2O + Oxaloacetate + Propanoyl-CoA → 2-Methylcitrate + CoA + H+  (cytosol)
   Genes: k141_190_154

33. 2-methylcitrate dehydratase (MCITD), EC 4.2.1.79
   2-Methylcitrate → Cis-2-Methylaconitate + H2O  (cytosol)
   Genes: k141_190_153

34. 2-methylisocitrate dehydratase (MICITDr), EC 4.2.1.99
   Cis-2-Methylaconitate + H2O ⇌ Methylisocitrate  (cytosol)
   Genes: k141_193_142 or k141_30_25 or k141_40_35

35. Propanoyl-CoA:NADP+ 2-oxidoreductase (PCNO), EC 1.3.1.-, 1.3.1.84
   NADP+ + Propanoyl-CoA ⇌ H+ + NADPH + Propenoyl-CoA  (cytosol)
   Genes: k141_195_229

36. Phosphate acetyltransferase (PTA2), EC 2.3.1.222, 2.3.1.8
   Phosphate + Propanoyl-CoA → CoA + Propanoyl phosphate  (cytosol)
   Genes: k141_102_46 or k141_136_86

37. Propionate kinase (PPAKr), EC 2.7.2.15
   ADP + Propanoyl phosphate ⇌ ATP + Propionate (n-C3:0)  (cytosol)
   Genes: k141_136_87 or k141_195_102 or k141_215_287

38. Methylmalonyl-CoA mutase (MMM)
   Succinyl-CoA → (S)-Methylmalonyl-CoA  (cytosol)
   Genes: k141_141_67

39. Methylmalonyl-CoA decarboxylase (MMCD), EC 4.1.1.41, 4.1.1.9
   H+ + (S)-Methylmalonyl-CoA → CO2 + Propanoyl-CoA  (cytosol)
   Genes: k141_141_65

40. Methylmalonyl-CoA epimerase (MME), EC 5.1.99.1
   (R)-Methylmalonyl-CoA ⇌ (S)-Methylmalonyl-CoA  (cytosol)

41. Methylmalonyl-CoA mutase (MMM2), EC 5.4.99.2
   Succinyl-CoA → (R)-Methylmalonyl-CoA  (cytosol)
   Genes: k141_141_67

42. Glycerol kinase (GLYK), EC 2.7.1.30
   ATP + Glycerol → ADP + Glycerol 3-phosphate + H+  (cytosol)
   Genes: k141_141_195 or k141_141_223 or k141_172_93

43. Glycerol-3-phosphatase (G3PT), EC 3.1.3.2, 3.1.3.21
   Glycerol 3-phosphate + H2O → Glycerol + Phosphate  (cytosol)
   Genes: k141_136_90 or k141_212_70 or k141_217_21

44. 3-hydroxycinnamate hydroxylase (3HCINNMH), EC 1.14.13.127
   3-hydroxycinnamic acid + H+ + NADH + O2 → 2,3-dihydroxicinnamic acid + H2O + NAD+  (cytosol)
   Genes: k141_190_140

45. 2,3-dihydroxycinnamate 1,2-dioxygenase (DHCINDO), EC 1.13.11.16
   2,3-dihydroxicinnamic acid + O2 → H+ + 2-hydroxy-6-ketononatrienedioate  (cytosol)
   Genes: k141_190_139

46. 2-hydroxy-6-ketononotrienedioate hydrolase (HKNTDH), EC 3.7.1.14
   H2O + 2-hydroxy-6-ketononatrienedioate → Fumarate + H+ + 2-Oxopent-4-enoate  (cytosol)
   Genes: k141_190_138

47. 2-oxopent-4-enoate hydratase (OP4ENH), EC 4.2.1.80
   H2O + 2-Oxopent-4-enoate → 4-Hydroxy-2-oxopentanoate  (cytosol)
   Genes: k141_190_137 or k141_64_30

48. 4-hydroxy-2-oxopentanoate aldolase (HOPNTAL), EC 4.1.2.n4, 4.1.3.39
   4-Hydroxy-2-oxopentanoate → Acetaldehyde + Pyruvate  (cytosol)
   Genes: k141_190_135

49. Aldehyde dehydrogenase (acetaldehyde, NAD) (ALDD2x), EC 1.2.1.3, 1.2.1.5
   Acetaldehyde + H2O + NAD+ → Acetate + 2 H+ + NADH  (cytosol)
   Genes: k141_102_54 or k141_141_337 or k141_190_177 or k141_215_135 or k141_30_50 or k141_41_44

50. Aldehyde dehydrogenase (acetaldehyde, NADP) (ALDD2y), EC 1.2.1.-, 1.2.1.4, 1.2.1.5
   Acetaldehyde + H2O + NADP+ → Acetate + 2 H+ + NADPH  (cytosol)
   Genes: k141_102_54 or k141_127_74 or k141_186_13 or k141_190_177 or k141_195_6 or k141_215_135 or k141_36_5 or k141_41_44

51. 3-(3-hydroxy-phenyl)propionate hydroxylase (3HPPPNH), EC 1.14.13.127
   3-(3-hydroxy-phenyl)propionate + H+ + NADH + O2 → 3-(2,3-Dihydroxyphenyl)propanoate + H2O + NAD+  (cytosol)
   Genes: k141_190_140

52. 2,3-dihydroxypheylpropionate 1,2-dioxygenase (HPPPNDO), EC 1.13.11.16
   3-(2,3-Dihydroxyphenyl)propanoate + O2 → H+ + 2-Hydroxy-6-oxonona-2,4-diene-1,9-dioate  (cytosol)
   Genes: k141_190_139

53. 2-hydroxy-6-ketonona-2,4-dienedioic acid hydrolase (HKNDDH), EC 3.7.1.14
   H2O + 2-Hydroxy-6-oxonona-2,4-diene-1,9-dioate → H+ + 2-Oxopent-4-enoate + Succinate  (cytosol)
   Genes: k141_190_138

54. Alpha-amylase (AAMYL)
   1,4-alpha-D-glucan → Maltohexaose  (cytosol)
   Genes: k141_215_313

55. Amylomaltase (maltohexaose) (AMALT4), EC 2.4.1.25
   Maltose + Maltohexaose → D-Glucose + Maltoheptaose  (cytosol)
   Genes: k141_48_140

56. Xylose isomerase (XYLI2), EC 5.3.1.5
   D-Glucose ⇌ D-Fructose  (cytosol)
   Genes: k141_41_20

57. Hexokinase (D-fructose:ATP) (HEX7), EC 2.7.1.1, 2.7.1.4
   ATP + D-Fructose → ADP + D-Fructose 6-phosphate + H+  (cytosol)
   Genes: k141_136_35 or k141_138_99 or k141_190_100 or k141_3_1

58. D-fructose 6-phosphate phosphatase (F6PP)
   D-Fructose 6-phosphate + H2O → D-Fructose + Phosphate  (cytosol)
   Genes: k141_112_33 or k141_136_90 or k141_141_306 or k141_179_23 or k141_217_21

59. Mannitol-1-phosphate 5-dehydrogenase (M1PD), EC 1.1.1.17
   D-Mannitol 1-phosphate + NAD+ ⇌ D-Fructose 6-phosphate + H+ + NADH  (cytosol)
   Genes: k141_41_52

60. Mannose-6-phosphate isomerase (MAN6PI), EC 5.3.1.8
   D-Mannose 6-phosphate ⇌ D-Fructose 6-phosphate  (cytosol)
   Genes: k141_104_21 or k141_215_2

61. Sorbitol-6-phosphate dehydrogenase (SBTPD), EC 1.1.1.140
   NAD+ + D-Sorbitol 6-phosphate ⇌ D-Fructose 6-phosphate + H+ + NADH  (cytosol)
   Genes: k141_141_295

62. Maltodextrin glucosidase (maltoheptaose) (MLTG5), EC 3.2.1.20
   H2O + Maltoheptaose → D-Glucose + Maltohexaose  (cytosol)
   Genes: k141_190_92 or k141_217_17 or k141_36_34

63. Maltodextrin glucosidase (maltohexaose) (MLTG4), EC 3.2.1.20
   H2O + Maltohexaose → D-Glucose + Maltopentaose  (cytosol)
   Genes: k141_190_92 or k141_217_17 or k141_36_34

64. Amylomaltase (maltopentaose) (AMALT3), EC 2.4.1.25
   Maltose + Maltopentaose → D-Glucose + Maltohexaose  (cytosol)
   Genes: k141_48_140

65. Maltodextrin phosphorylase (maltohexaose) (MLTP2), EC 2.4.1.1
   Maltohexaose + Phosphate ⇌ D-Glucose 1-phosphate + Maltopentaose  (cytosol)
   Genes: k141_48_139

66. Maltodextrin phosphorylase (maltopentaose) (MLTP1), EC 2.4.1.1
   Maltopentaose + Phosphate ⇌ D-Glucose 1-phosphate + Maltotetraose  (cytosol)
   Genes: k141_48_139

67. Maltodextrin phosphorylase (maltoheptaose) (MLTP3), EC 2.4.1.1
   Maltoheptaose + Phosphate ⇌ D-Glucose 1-phosphate + Maltohexaose  (cytosol)
   Genes: k141_48_139

68. Phosphoglucomutase (PGMT), EC 5.4.2.2, 5.4.2.5, 5.4.2.8
   D-Glucose 1-phosphate ⇌ D-Glucose 6-phosphate  (cytosol)
   Genes: k141_104_22 or k141_112_50 or k141_121_42 or k141_141_306 or k141_195_159 or k141_212_57

69. Alpha,alpha-trehalose-phosphate synthase (UDP-forming) (TRE6PS), EC 2.4.1.15
   D-Glucose 6-phosphate + UDPglucose → H+ + Alpha,alpha'-Trehalose 6-phosphate + UDP  (cytosol)
   Genes: k141_215_286

70. Trehalose-6-phosphate hydrolase (TRE6PH), EC 3.2.1.122, 3.2.1.93
   H2O + Alpha,alpha'-Trehalose 6-phosphate → D-Glucose 6-phosphate + D-Glucose  (cytosol)
   Genes: k141_36_34

71. Trehalose-phosphatase (TRE6PP), EC 3.1.3.12
   H2O + Alpha,alpha'-Trehalose 6-phosphate → Phosphate + Trehalose  (cytosol)
   Genes: k141_195_102 or k141_215_286 or k141_215_287

72. Maltose trehalose isomerase (MTI), EC 5.4.99.16
   Trehalose ⇌ Maltose  (cytosol)
   Genes: k141_36_34 or k141_41_26

73. Amylomaltase (maltotriose) (AMALT1), EC 2.4.1.25
   Maltose + Maltotriose → D-Glucose + Maltotetraose  (cytosol)
   Genes: k141_48_140

74. Amylomaltase (maltotetraose) (AMALT2), EC 2.4.1.25
   Maltose + Maltotetraose → D-Glucose + Maltopentaose  (cytosol)
   Genes: k141_48_140

75. Maltodextrin glucosidase (maltopentaose) (MLTG3), EC 3.2.1.20, 3.2.1.74
   H2O + Maltopentaose → D-Glucose + Maltotetraose  (cytosol)
   Genes: k141_190_92 or k141_217_17 or k141_36_34

76. Maltodextrin glucosidase (maltotetraose) (MLTG2)
   H2O + Maltotetraose → D-Glucose + Maltotriose  (cytosol)
   Genes: k141_190_92 or k141_217_17 or k141_36_34

77. Maltodextrin glucosidase (maltotriose) (MLTG1), EC 3.2.1.20
   H2O + Maltotriose → D-Glucose + Maltose  (cytosol)
   Genes: k141_190_92 or k141_217_17 or k141_36_34

78. Alpha,alpha-trehalase (TREH), EC 3.2.1.28
   H2O + Trehalose → 2 D-Glucose  (cytosol)
   Genes: k141_3_8 or k141_54_39

79. UDPglucose--hexose-1-phosphate uridylyltransferase (UGLT), EC 2.7.7.12
   Alpha-D-Galactose 1-phosphate + UDPglucose ⇌ D-Glucose 1-phosphate + UDPgalactose  (cytosol)
   Genes: k141_40_48

80. UDPglucose 4-epimerase (UDPG4E), EC 5.1.3.2
   UDPglucose ⇌ UDPgalactose  (cytosol)
   Genes: k141_121_35 or k141_179_59 or k141_40_47

81. Alpha-amylase (periplasm) (AAMYLpp)
   1,4-alpha-D-glucan → Maltohexaose  (periplasm)
   Genes: k141_41_26

82. Arbutin 6-phosphate glucohydrolase (AB6PGH), EC 3.2.1.86
   Arbutin 6-phosphate + H2O → D-Glucose 6-phosphate + Hydroquinone  (cytosol)
   Genes: k141_141_284 or k141_141_84 or k141_215_123 or (k141_141_84 and k141_215_123)

83. N-acetylmuramate 6-phosphate hydrolase (ACM6PH), EC 4.2.1.126
   N-acetylmuramate 6-phosphate + H2O → N-Acetyl-D-glucosamine 6-phosphate + D-Lactate  (cytosol)
   Genes: k141_102_72

84. N-acetylglucosamine-6-phosphate deacetylase (AGDC), EC 3.5.1.25
   N-Acetyl-D-glucosamine 6-phosphate + H2O → Acetate + D-Glucosamine 6-phosphate  (cytosol)
   Genes: k141_195_122 or k141_212_68

85. Glucosamine-6-phosphate deaminase (G6PDA), EC 3.5.99.6
   D-Glucosamine 6-phosphate + H2O → D-Fructose 6-phosphate + Ammonium  (cytosol)
   Genes: k141_195_128 or k141_212_67

86. N-acetylmannosamine 6-phosphate epimerase (AMANAPEr), EC 5.1.3.9
   N-Acetyl-D-mannosamine 6-phosphate ⇌ N-Acetyl-D-glucosamine 6-phosphate  (cytosol)
   Genes: k141_195_200

87. N-Acetylneuraminate lyase (ACNML), EC 4.1.3.3
   N-Acetylneuraminate → N-Acetyl-D-mannosamine + Pyruvate  (cytosol)
   Genes: k141_195_202 or k141_44_5

88. N-acetyl-D-mannosamine kinase (AMANK), EC 2.7.1.60
   N-Acetyl-D-mannosamine + ATP → N-Acetyl-D-mannosamine 6-phosphate + ADP + H+  (cytosol)
   Genes: k141_195_199

89. Adenosine hydrolase (ADNUC), EC 3.2.2.1, 3.2.2.7, 3.2.2.8
   Adenosine + H2O → Adenine + D-Ribose  (cytosol)
   Genes: k141_138_95 or k141_193_57 or k141_212_83

90. Ribokinase (RBK), EC 2.7.1.15
   ATP + D-Ribose → ADP + H+ + Alpha-D-Ribose 5-phosphate  (cytosol)
   Genes: k141_112_87 or k141_136_35 or k141_172_12

91. Phosphopentomutase (PPM), EC 5.4.2.2, 5.4.2.7
   Alpha-D-Ribose 1-phosphate ⇌ Alpha-D-Ribose 5-phosphate  (cytosol)
   Genes: k141_104_22 or k141_193_5 or k141_195_159 or k141_48_177

92. Ribose 5-phosphate phosphatase (R5PP)
   H2O + Alpha-D-Ribose 5-phosphate → Phosphate + D-Ribose  (cytosol)
   Genes: k141_112_33 or k141_136_90 or k141_141_306 or k141_212_70 or k141_217_21

93. Alcohol dehydrogenase (butanol) (ALCD4), EC 1.1.1.-
   Butanol + NAD+ ⇌ Butanal + H+ + NADH  (cytosol)
   Genes: k141_41_45 or k141_78_20

94. Aldehyde dehydrogenase (butanal, NAD) (ALDD4)
   Butanal + H2O + NAD+ → Butyrate (n-C4:0) + 2 H+ + NADH  (cytosol)
   Genes: k141_190_177

95. Acetyl-CoA:butyrate-CoA transferase (BUTCT), EC 2.8.3.8
   Acetyl-CoA + Butyrate (n-C4:0) → Acetate + Butanoyl-CoA  (cytosol)
   Genes: k141_138_154 and k141_138_155

96. Aldehyde dehydrogenase (phenylacetaldehyde, NAD) (ALDD19xr), EC 1.2.1.39, 1.2.1.5
   H2O + NAD+ + Phenylacetaldehyde ⇌ 2 H+ + NADH + Phenylacetic acid  (cytosol)
   Genes: k141_102_54 or k141_190_177 or k141_30_133 or k141_30_50 or k141_41_44 or k141_64_27

97. Aldehyde dehydrogenase (propanal, NADP) (ALDD3y)
   H2O + NADP+ + Propanal → 2 H+ + NADPH + Propionate (n-C3:0)  (cytosol)
   Genes: k141_195_6 or k141_36_5 or k141_41_44

98. Allantoate amidohydrolase (ALLTAMH), EC 3.5.3.9
   Allantoate + 2 H2O + 2 H+ → CO2 + 2 Ammonium + (-)-Ureidoglycolate  (cytosol)
   Genes: k141_148_4 or k141_148_5

99. Altronate hydrolase (ALTRH), EC 4.2.1.7
   D-Altronate → 2-Dehydro-3-deoxy-D-gluconate + H2O  (cytosol)
   Genes: k141_195_80

100. 2-dehydro-3-deoxygluconokinase (DDGLK), EC 2.7.1.178, 2.7.1.45
   2-Dehydro-3-deoxy-D-gluconate + ATP → 2-Dehydro-3-deoxy-D-gluconate 6-phosphate + ADP + H+  (cytosol)
   Genes: k141_112_87 or k141_138_31 or k141_3_1

101. L-fucose isomerase (ARABDI), EC 5.3.1.3
   D Arabinose ⇌ D-Ribulose  (cytosol)
   Genes: k141_141_196

102. L-arabinose isomerase (ARAI), EC 5.3.1.4, 5.3.1.5
   L-Arabinose ⇌ L-Ribulose  (cytosol)
   Genes: k141_193_89

103. L-ribulokinase (L-ribulose) (RBK_L1), EC 2.7.1.16
   ATP + L-Ribulose → ADP + H+ + L-Ribulose 5-phosphate  (cytosol)
   Genes: k141_126_36 or k141_193_90

104. L-ribulose-phosphate 4-epimerase (RBP4E), EC 5.1.3.4
   L-Ribulose 5-phosphate ⇌ D-Xylulose 5-phosphate  (cytosol)
   Genes: k141_118_186 or k141_193_88 or k141_41_38 or k141_48_171

105. L-ascorbate 6-phosphate lactonase (ASCBPL), EC 3.1.1.-
   L-ascorbate-6-phosphate + H2O → 3-keto-L-gulonate-6-phosphate + H+  (cytosol)
   Genes: k141_118_180

106. 3-keto-L-gulonate 6-phosphate decarboxylase (KG6PDC), EC 4.1.1.85
   3-keto-L-gulonate-6-phosphate + H+ → CO2 + L-Xylulose 5-phosphate  (cytosol)
   Genes: k141_118_184 or k141_41_36

107. L-xylulose 5-phosphate 3-epimerase (X5PL3E), EC 5.-.-.-, 5.1.3.22
   L-Xylulose 5-phosphate → L-Ribulose 5-phosphate  (cytosol)
   Genes: k141_118_185 or k141_41_37

108. 6-phospho-beta-glucosidase (BGLA1)
   6-Phospho-beta-D-glucosyl-(1,4)-D-glucose + H2O → D-Glucose 6-phosphate + D-Glucose  (cytosol)
   Genes: k141_141_284 or k141_141_84 or k141_215_123

109. 3,5-cyclic-nucleotide phosphodiesterase (CDGUNPD)
   Cyclic diguanosine monophosphate + H2O → 5-Phosphoguanylyl(3->5)guanosine + H+  (cytosol)
   Genes: k141_102_5 or k141_138_153 or k141_138_16 or k141_190_174 or k141_215_220 or k141_25_5 or k141_26_9 or k141_30_35 or k141_3_2

110. Cinnamate dioxygenase (CINNDO), EC 1.14.12.19
   Trans-Cinnamate + H+ + NADH + O2 → Cis-3-(3-carboxyethenyl)-3,5-cyclohexadiene-1,2-diol + NAD+  (cytosol)
   Genes: k141_0_90 and k141_0_91 and k141_0_92 and k141_0_94

111. 2,3-dihydroxycinnamate dehydrogenase (DHCIND), EC 1.3.1.87
   Cis-3-(3-carboxyethenyl)-3,5-cyclohexadiene-1,2-diol + NAD+ → 2,3-dihydroxicinnamic acid + H+ + NADH  (cytosol)
   Genes: k141_0_93

112. Cytidine hydrolase (CYTDH), EC 3.2.2.3, 3.2.2.8
   Cytidine + H2O → Cytosine + D-Ribose  (cytosol)
   Genes: k141_138_95 or k141_193_57 or k141_212_83

113. 2,3-diaminopropionate amonnia lyase (DAPAL), EC 4.3.1.15
   2,3-diaminopropionate + H2O + H+ → 2 Ammonium + Pyruvate  (cytosol)
   Genes: k141_141_114

114. Diacetylchitobiose-6-phosphate hydrolase (DC6PH)
   Diacetylchitobiose-6-phosphate + H2O → N-Acetyl-D-glucosamine 6-phosphate + N-Acetyl-D-glucosamine  (cytosol)
   Genes: k141_215_123

115. 2,5-diketo-D-gluconate reductase (DKGLCNR1)
   2,5-diketo-D-gluconate + H+ + NADPH → 2-Dehydro-L-gulonate + NADP+  (cytosol)
   Genes: k141_194_28 or k141_195_7

116. 2-Dehydro-L-gulonate reductase to gluconate (NADH) (2DGULRGx)
   2-Dehydro-L-gulonate + H+ + NADH → D-Gluconate + NAD+  (cytosol)
   Genes: k141_41_8

117. 2-Dehydro-L-gulonate reductase to gluconate (NADPH) (2DGULRGy)
   2-Dehydro-L-gulonate + H+ + NADPH → D-Gluconate + NADP+  (cytosol)
   Genes: k141_41_8

118. 2-dehydro-L-gulonate reductase (NADH) (2DGULRx)
   2-Dehydro-L-gulonate + H+ + NADH → L-Idonate + NAD+  (cytosol)
   Genes: k141_41_8

119. 2-dehydro-L-gulonate reductase (NADPH) (2DGULRy)
   2-Dehydro-L-gulonate + H+ + NADPH → L-Idonate + NADP+  (cytosol)
   Genes: k141_41_8

120. 2,5-diketo-D-gluconate reductase (NADH) (DKGLCNR2x)
   2,5-diketo-D-gluconate + H+ + NADH → 5-Dehydro-D-gluconate + NAD+  (cytosol)
   Genes: k141_41_8

121. 2,5-diketo-D-gluconate reductase (NADPH) (DKGLCNR2y), EC 1.1.1.215
   2,5-diketo-D-gluconate + H+ + NADPH → 5-Dehydro-D-gluconate + NADP+  (cytosol)
   Genes: k141_41_8

122. Deoxyribokinase (DRBK), EC 2.7.1.15
   ATP + Deoxyribose → 2-Deoxy-D-ribose 5-phosphate + ADP + H+  (cytosol)
   Genes: k141_112_87 or k141_136_35 or k141_172_12

123. Deoxyribose-phosphate aldolase (DRPA), EC 4.1.2.4
   2-Deoxy-D-ribose 5-phosphate → Acetaldehyde + Glyceraldehyde 3-phosphate  (cytosol)
   Genes: k141_193_3

124. Phosphopentomutase 2 (deoxyribose) (PPM2), EC 5.4.2.7
   2-Deoxy-D-ribose 1-phosphate ⇌ 2-Deoxy-D-ribose 5-phosphate  (cytosol)
   Genes: k141_193_5

125. D(-)-tartrate dehydratase (DTARTD), EC 4.2.1.81
   D-tartrate → H2O + Oxaloacetate  (cytosol)
   Genes: k141_118_113 or k141_141_233 or k141_215_1

126. D-xylonate dehydratase (DXYLTD)
   D-Xylonate ⇌ 2-dehydro-3-deoxy-D-arabinonate + H2O  (cytosol)
   Genes: k141_97_11

127. D-fructose 1-phosphate phosphatase (F1PP)
   D-Fructose 1-phosphate + H2O → D-Fructose + Phosphate  (cytosol)
   Genes: k141_112_33 or k141_136_90 or k141_141_306 or k141_217_21

128. L-fucose isomerase (FCI), EC 5.3.1.3
   L-Fucose ⇌ L-fuculose  (cytosol)
   Genes: k141_141_196

129. L-fuculokinase (FCLK), EC 2.7.1.51
   ATP + L-fuculose → ADP + L-Fuculose 1-phosphate + H+  (cytosol)
   Genes: k141_141_195

130. Beta-fructofuranosidase (FFSD), EC 3.2.1.26
   H2O + Sucrose 6-phosphate → D-Fructose + D-Glucose 6-phosphate  (cytosol)
   Genes: k141_136_34

131. Fructose-1-phosphate kinase (FRUK), EC 2.7.1.56
   ATP + D-Fructose 1-phosphate → ADP + D-Fructose 1,6-bisphosphate + H+  (cytosol)
   Genes: k141_138_101

132. Glycerol-2-phosphate phosphatase (G2PP), EC 3.1.3.19
   Glycerol 2-phosphate + H2O → Glycerol + Phosphate  (cytosol)
   Genes: k141_0_85

133. Glycerol 2-phosphate phosphatase (periplasmic) (G2PPpp), EC 3.1.3.19
   Glycerol 2-phosphate + H2O → Glycerol + Phosphate  (periplasm)
   Genes: k141_118_50 or k141_190_111

134. Galactarate dehydratase (GALCTD), EC 4.2.1.42
   D-Galactarate → 5-Dehydro-4-deoxy-D-glucarate + H2O  (cytosol)
   Genes: k141_16_31 or k141_195_113

135. 5-dehydro-4-deoxyglucarate aldolase (GLCRAL), EC 4.1.2.20
   5-Dehydro-4-deoxy-D-glucarate → 2-Hydroxy-3-oxopropanoate + Pyruvate  (cytosol)
   Genes: k141_195_111

136. Hydroxypyruvate isomerase (HPYRI), EC 5.3.1.22
   Hydroxypyruvate ⇌ 2-Hydroxy-3-oxopropanoate  (cytosol)
   Genes: k141_186_4

137. Tartronate semialdehyde reductase (TRSARr), EC 1.1.1.60
   2-Hydroxy-3-oxopropanoate + H+ + NADH ⇌ (R)-Glycerate + NAD+  (cytosol)
   Genes: k141_186_3 or k141_195_110

138. L-galactonate oxidoreductase (GALCTLO), EC 1.1.1.
   L-Galactonate + NAD+ → H+ + NADH + D-Tagaturonate  (cytosol)
   Genes: k141_64_20

139. Glucuronate isomerase (D-galacturonate) (GUI2), EC 5.3.1.12
   D-Galacturonate ⇌ D-Tagaturonate  (cytosol)
   Genes: k141_195_81

140. Tagaturonate reductase (TAGURr), EC 1.1.1.58
   D-Altronate + NAD+ ⇌ H+ + NADH + D-Tagaturonate  (cytosol)
   Genes: k141_126_26

141. Galactonate dehydratase (GALCTND), EC 4.2.1.140, 4.2.1.6
   D-Galactonate → 2-Dehydro-3-deoxy-D-galactonate + H2O  (cytosol)
   Genes: k141_112_28

142. 2-dehydro-3-deoxygalactonokinase (DDGALK), EC 2.7.1.178, 2.7.1.58
   2-Dehydro-3-deoxy-D-galactonate + ATP → 2-Dehydro-3-deoxy-D-galactonate 6-phosphate + ADP + H+  (cytosol)
   Genes: k141_112_30

143. Aldose-1-epimerase (GALM2pp), EC 5.1.3.3
   Beta D-Galactose → D-Galactose  (periplasm)
   Genes: k141_40_50

144. A-galactosidase (melibiose) (GALS3), EC 3.2.1.22
   H2O + Melibiose → D-Galactose + D-Glucose  (cytosol)
   Genes: k141_118_110 or k141_190_92 or k141_217_17

145. Galactokinase (GALKr), EC 2.7.1.6
   ATP + D-Galactose ⇌ ADP + Alpha-D-Galactose 1-phosphate + H+  (cytosol)
   Genes: k141_104_25 or k141_40_49

146. Glucarate dehydratase (GLCRD), EC 4.2.1.40
   D-Glucarate → 5-Dehydro-4-deoxy-D-glucarate + H2O  (cytosol)
   Genes: k141_141_210 or k141_141_211

147. Galactitol-1-phosphate dehydrogenase (GLTPD), EC 1.1.1.251
   Galactitol 1-phosphate + NAD+ ⇌ H+ + NADH + D-Tagatose 6-phosphate  (cytosol)
   Genes: k141_118_45 or k141_121_38 or k141_138_22 or k141_16_32

148. Phosphofructokinase (PFK_2), EC 2.7.1.11, 2.7.1.144, 2.7.1.56
   ATP + D-Tagatose 6-phosphate → ADP + H+ + D-Tagatose 1,6-biphosphate  (cytosol)
   Genes: k141_138_26 or k141_172_83 or k141_215_112

149. Glycolate oxidase (GLYCTO2)
   Glycolate + Ubiquinone-8 → Glyoxylate + Ubiquinol-8  (cytosol)
   Genes: k141_127_45 or (k141_127_43 and k141_127_44 and k141_127_45)

150. Glycolate oxidase (GLYCTO3)
   Glycolate + Menaquinone 8 → Glyoxylate + Menaquinol 8  (cytosol)
   Genes: k141_127_45 or (k141_127_43 and k141_127_44 and k141_127_45)

151. Glycolate oxidase (GLYCTO4)
   2-Demethylmenaquinone 8 + Glycolate → 2-Demethylmenaquinol 8 + Glyoxylate  (cytosol)
   Genes: k141_127_45 or (k141_127_43 and k141_127_44 and k141_127_45)

152. 3-phosphohydroxypyruvate phosphatase (HPYRP)
   3-Phosphohydroxypyruvate + H2O → Hydroxypyruvate + Phosphate  (cytosol)
   Genes: k141_215_201

153. Hydroxypyruvate reductase (NADH) (HPYRRx), EC 1.1.1.26, 1.1.1.29, 1.1.1.81
   H+ + Hydroxypyruvate + NADH → (R)-Glycerate + NAD+  (cytosol)
   Genes: k141_141_74 or k141_142_52 or k141_30_90 or k141_41_8

154. Hydroxypyruvate reductase (NADPH) (HPYRRy), EC 1.1.1.79, 1.1.1.81
   H+ + Hydroxypyruvate + NADPH → (R)-Glycerate + NADP+  (cytosol)
   Genes: k141_141_74 or k141_142_52 or k141_41_8

155. Myo-Inositol:oxygen oxidoreductase (INOSTO), EC 1.13.99.1
   Myo-Inositol + O2 ⇌ D-Glucuronate + H2O + H+  (cytosol)
   Genes: k141_48_43

156. Glucuronate isomerase (D-glucuronate) (GUI1), EC 5.3.1.12
   D-Glucuronate ⇌ D-Fructuronate  (cytosol)
   Genes: k141_195_81

157. Mannonate oxidoreductase (MANAO), EC 1.1.1.57
   D-Mannonate + NAD+ ⇌ D-Fructuronate + H+ + NADH  (cytosol)
   Genes: k141_126_5 or k141_64_67

158. B-galactosidase (LACZ), EC 3.2.1.108, 3.2.1.23
   H2O + Lactose → D-Galactose + D-Glucose  (cytosol)
   Genes: k141_138_66 or k141_190_143 or k141_195_65

159. B-galactosidase (LACZpp), EC 3.2.1.108, 3.2.1.23
   H2O + Lactose → D-Galactose + D-Glucose  (periplasm)
   Genes: k141_138_66

160. Lyxose isomerase (LYXI), EC 5.3.1.-
   L-Lyxose → L-Xylulose  (cytosol)
   Genes: k141_172_32

161. L-xylulokinase (XYLK2), EC 2.7.1.53
   ATP + L-Xylulose → ADP + H+ + L-Xylulose 5-phosphate  (cytosol)
   Genes: k141_193_90 or k141_41_35

162. Malate decarboxylating oxidoreductase (decarboxylating) (MALDDH), EC 1.1.1.83
   D-Malate + NAD+ → CO2 + NADH + Pyruvate  (cytosol)
   Genes: k141_215_187

163. 2-O-alpha-mannosyl-6-phosphate-D-glycerate hydrolase (MANPGH), EC 3.2.1.170
   H2O + 2(alpha-D-Mannosyl-6-phosphate)-D-glycerate → (R)-Glycerate + D-Mannose 6-phosphate  (cytosol)

164. Mannose 6-phosphate phosphatase (MN6PP)
   H2O + D-Mannose 6-phosphate → D-Mannose + Phosphate  (cytosol)
   Genes: k141_112_33 or k141_179_23 or k141_215_116 or k141_217_21

165. Hexokinase (D-mannose:ATP) (HEX4), EC 2.7.1.1, 2.7.1.7
   ATP + D-Mannose → ADP + H+ + D-Mannose 6-phosphate  (cytosol)
   Genes: k141_190_100 or k141_77_24

166. Phosphomannomutase (PMANM), EC 5.4.2.8
   D-Mannose 1-phosphate ⇌ D-Mannose 6-phosphate  (cytosol)
   Genes: k141_104_22 or k141_195_159

167. 1-O-Methyl-Beta-D-glucuronidase (METGLCUR)
   H2O + 1-O-methyl-Beta-D-glucuronate → D-Glucuronate + Methanol  (cytosol)
   Genes: k141_215_6

168. Alcohol dehydrogenase (methanol) (ALCD1), EC 1.1.1.244
   Methanol + NAD+ ⇌ Formaldehyde + H+ + NADH  (cytosol)
   Genes: k141_190_131 or k141_215_121 or k141_41_45

169. D-mannonate hydrolyase (MNNH), EC 4.2.1.8
   D-Mannonate → 2-Dehydro-3-deoxy-D-gluconate + H2O  (cytosol)
   Genes: k141_64_68

170. 2-Oxobutanoate formate lyase (OBTFL), EC 2.3.1.54
   2-Oxobutanoate + CoA → Formate + Propanoyl-CoA  (cytosol)
   Genes: k141_172_121 or k141_217_105 or k141_24_9 or (k141_172_121 and k141_217_23) or (k141_195_101 and k141_217_104) or (k141_217_104 and k141_217_105) or (k141_217_104 and k141_217_105 and k141_24_9)

171. Formyl-CoA Transferase (FORCT), EC 2.8.3.16
   Formyl-CoA(4-) + Oxalate ⇌ Formate + Oxalyl-CoA  (cytosol)
   Genes: k141_136_23

172. Oxalyl-CoA decarboxylase (OXCDC), EC 4.1.1.8
   H+ + Oxalyl-CoA → CO2 + Formyl-CoA(4-)  (cytosol)
   Genes: k141_136_24

173. Ring 1,2-phenylacetyl-CoA epoxidase (NADPH) (PACCOAE)
   H+ + NADPH + O2 + Phenylacetyl-CoA → H2O + NADP+ + Ring 1,2-epoxyphenylacetyl-CoA  (cytosol)
   Genes: k141_217_77

174. Ring 1,2-epoxyphenylacetyl-CoA isomerase (oxepin-CoA forming) (REPHACCOAI)
   Ring 1,2-epoxyphenylacetyl-CoA ⇌ 2-oxepin-2(3H)-ylideneacetyl-CoA  (cytosol)
   Genes: k141_136_118

175. Oxepin-CoA hydrolase/ 3-oxo-5,6-dehydrosuberyl-CoA semialdehyde dehydrogenase (NADP+) (OXCOAHDH)
   2-oxepin-2(3H)-ylideneacetyl-CoA + 2 H2O + NADP+ → 3-oxo-5,6-dehydrosuberyl-CoA + 2 H+ + NADPH  (cytosol)

176. 3-oxo-5,6-dehydrosuberyl-CoA thiolase (OXDHCOAT), EC 2.3.1.223
   3-oxo-5,6-dehydrosuberyl-CoA + CoA → 2,3-dehydroadipyl-CoA + Acetyl-CoA  (cytosol)
   Genes: k141_179_6 or (k141_136_118 and k141_179_6)

177. 2,3-dehydroadipyl-CoA hydratase (DHACOAH), EC 4.2.1.17
   2,3-dehydroadipyl-CoA + H2O ⇌ (3S)-3-Hydroxyadipyl-CoA  (cytosol)
   Genes: k141_136_43 or k141_179_5 or k141_193_64

178. Acetyl-CoA:acetoacetyl-CoA transferase (ACACCT), EC 2.8.3.8, 2.8.3.9
   Acetoacetate + Acetyl-CoA → Acetoacetyl-CoA + Acetate  (cytosol)
   Genes: k141_215_83 or (k141_138_154 and k141_138_155)

179. Acetyl-CoA:hexanoate-CoA transferase (HXCT), EC 2.8.3.8
   Acetyl-CoA + Hexanoate (n-C6:0) → Acetate + Hexanoyl-CoA (n-C6:0CoA)  (cytosol)
   Genes: k141_138_154 and k141_138_155

180. Phytase (periplasm) (PHYTSpp)
   6 H2O + Myo-Inositol hexakisphosphate → Myo-Inositol + 6 Phosphate  (periplasm)
   Genes: k141_142_87

181. Propane-1,2-diol:NADP+ 1-oxidoreductase (PPDOy), EC 1.1.1
   H+ + D-Lactaldehyde + NADPH → (R)-Propane-1,2-diol + NADP+  (cytosol)
   Genes: k141_190_160 or k141_195_7

182. Phenylpropanoate Dioxygenase (PPPNDO), EC 1.14.12.19
   H+ + NADH + O2 + Phenylpropanoate → Cis-3-(3-carboxyethyl)-3,5-cyclohexadiene-1,2-diol + NAD+  (cytosol)
   Genes: k141_0_90 and k141_0_91 and k141_0_92 and k141_0_94

183. 2,3-dihydroxyphenylpropionate dehydrogenase (DHPPD), EC 1.3.1.87
   Cis-3-(3-carboxyethyl)-3,5-cyclohexadiene-1,2-diol + NAD+ → 3-(2,3-Dihydroxyphenyl)propanoate + H+ + NADH  (cytosol)
   Genes: k141_0_93

184. Ribose 5-phosphate phosphatase (R5PPpp)
   H2O + Alpha-D-Ribose 5-phosphate → Phosphate + D-Ribose  (periplasm)
   Genes: k141_118_50 or k141_190_111

185. L-rhamnose isomerase (RMI), EC 5.3.1.14
   L-Rhamnose ⇌ L-Rhamnulose  (cytosol)
   Genes: k141_172_32

186. Rhamnulokinase (RMK), EC 2.7.1.5
   ATP + L-Rhamnulose → ADP + H+ + L-Rhamnulose 1-phosphate  (cytosol)
   Genes: k141_172_33

187. Ribulose-5-Phosphate Phosphatase (RU5PP)
   H2O + D-Ribulose 5-phosphate → Phosphate + D-Ribulose  (cytosol)
   Genes: k141_136_90

188. Sucrose hydrolyzing enzyme (SUCR), EC 2.4.1.10, 2.4.1.4, 2.4.1.9, 3.2.1.10, 3.2.1.20, 3.2.1.26, 3.2.1.48
   H2O + Sucrose → D-Fructose + D-Glucose  (cytosol)
   Genes: k141_136_34 or k141_36_34

189. D Tagatose 1 phosphate kinase (TAG1PK)
   ATP + D-Tagatose-1-phosphate → ADP + 3 H+ + D-Tagatose 1,6-biphosphate  (cytosol)
   Genes: k141_215_112

190. L(+)-tartrate dehydratase (TARTD), EC 4.2.1.32
   L-tartrate → H2O + Oxaloacetate  (cytosol)
   Genes: k141_195_51 and k141_195_52

191. Taurine dioxygenase (TAUDO), EC 1.14.11.17
   2-Oxoglutarate + O2 + Taurine → Aminoacetaldehyde + CO2 + H+ + Sulfite + Succinate  (cytosol)
   Genes: k141_190_123

192. Alpha,alpha-trehalase (periplasm) (TREHpp), EC 3.2.1.28
   H2O + Trehalose → 2 D-Glucose  (periplasm)
   Genes: k141_54_39

193. UDP-N-acetyl-D-galactosamine pyrophosphohydrolase (periplasm) (UACGALPpp), EC 3.6.1.45
   H2O + UDP-N-acetyl-D-galactosamine → N-Acetyl-D-galactosamine 1-phosphate + 2 H+ + UMP  (periplasm)
   Genes: k141_190_14

194. N-acetyl-D-galactosamine 1-phosphatase (periplasm) (ACGAL1PPpp), EC 3.1.3.10
   N-Acetyl-D-galactosamine 1-phosphate + H2O → N-Acetyl-D-galactosamine + Phosphate  (periplasm)

195. UDP-N-acetyl-D-glucosamine pyrophosphohydrolase (periplasm) (UACGAMPpp), EC 3.6.1.45
   H2O + UDP-N-acetyl-D-glucosamine → N-Acetyl-D-glucosamine 1-phosphate + 2 H+ + UMP  (periplasm)
   Genes: k141_190_14

196. UDPgalactose pyrophosphohydrolase (UDPGALPpp), EC 3.6.1.45
   H2O + UDPgalactose → Alpha-D-Galactose 1-phosphate + 2 H+ + UMP  (periplasm)
   Genes: k141_190_14

197. D-galactose 1-phosphatase (GAL1PPpp), EC 3.1.3.94
   Alpha-D-Galactose 1-phosphate + H2O → D-Galactose + Phosphate  (periplasm)
   Genes: k141_142_74

198. UDPglucose pyrophosphohydrolase (UDPGPpp), EC 3.6.1.45, 3.6.1.8, 3.6.1.9
   H2O + UDPglucose → D-Glucose 1-phosphate + 2 H+ + UMP  (periplasm)
   Genes: k141_190_14

199. UDP-D-glucuronate pyrophosphohydrolase (periplasm) (UGLCURPpp)
   H2O + UDP-D-glucuronate → D-Glucuronate 1-phosphate + 2 H+ + UMP  (periplasm)
   Genes: k141_190_14

200. Uridine hydrolase (URIH), EC 3.2.2.3
   H2O + Uridine → D-Ribose + Uracil  (cytosol)
   Genes: k141_138_95 or k141_193_57 or k141_212_83

201. Acyl-CoA dehydrogenase (pentanoyl-CoA) (VCOAD)
   FAD + Pentanoyl-CoA ⇌ FADH2 + Pent-2-enoyl-CoA  (cytosol)
   Genes: k141_173_6 or k141_193_67

202. Xylose isomerase (XYLI1), EC 5.3.1.5
   D-Xylose ⇌ D-Xylulose  (cytosol)
   Genes: k141_41_20

203. Xylulokinase (XYLK), EC 2.7.1.17
   ATP + D-Xylulose → ADP + H+ + D-Xylulose 5-phosphate  (cytosol)
   Genes: k141_193_90 or k141_41_19

204. Gamma-glutamyl-gamma aminobutyric acid dehydrogenase (GGGABADr), EC 1.2.1.-
   Gamma-glutamyl-gamma-butyraldehyde + H2O + NADP+ ⇌ Gamma-glutamyl-gamma aminobutyric acid + 2 H+ + NADPH  (cytosol)
   Genes: k141_30_50

205. Gamma-glutamyl-gamma-aminobutyric acid hydrolase (GGGABAH), EC 3.5.1.94
   Gamma-glutamyl-gamma aminobutyric acid + H2O → 4-Aminobutanoate + L-Glutamate  (cytosol)
   Genes: k141_30_48

206. Gamma glutamyl putrescine synthase (GGPTRCS), EC 6.3.1.11
   ATP + L-Glutamate + Putrescine → ADP + Gamma-glutamyl-putrescine + H+ + Phosphate  (cytosol)
   Genes: k141_30_47

207. Gamma glutamyl putrescine oxidase (GGPTRCO)
   Gamma-glutamyl-putrescine + H2O + O2 → Gamma-glutamyl-gamma-butyraldehyde + Hydrogen peroxide + Ammonium  (cytosol)
   Genes: k141_30_51